Complex alcohol metabolism in Saccharomyces cerevisiae S288C
Subsystem of The Consensus Genome-Scale Metabolic Model of Yeast (hongzhonglu/digital_cell_course), a genome-scale metabolic model of Saccharomyces cerevisiae S288C. It holds 12 reactions and 12 genes.

reaction | equation | compartment | EC | gene rule | PMID
3-methyl-2-oxobutanoate decarboxylase | 3-methyl-2-oxobutanoate + H+ => CO2 + isobutyraldehyde | cytoplasm | 4.1.1.-, 4.1.1.1, 4.1.1.43, 4.1.1.74 | PDC6 or PDC1 or PDC5 | 12902239
aldehyde dehydrogenase (isobutyl alcohol, NAD) | H+ + isobutyraldehyde + NADH => isobutanol + NAD | cytoplasm | 1.1.1.-, 1.1.1.1, 1.1.1.284 | ADH5 or SFA1 or ADH1 | 12702265
aldehyde dehydrogenase (isobutyl alcohol, NADP) | H+ + isobutyraldehyde + NADPH => isobutanol + NADP(+) | cytoplasm | 1.1.1.2 | ADH7 or ADH6 | 11742541, 12423374
3-methyl-2-oxopentanoate decarboxylase | (S)-3-methyl-2-oxopentanoate + H+ => 2-methylbutanal + CO2 | cytoplasm | 4.1.1.-, 4.1.1.1, 4.1.1.43, 4.1.1.74 | THI3 or PDC6 or PDC1 or PDC5 | 12902239
aldehyde dehydrogenase (2-methylbutanol, NAD) | 2-methylbutanal + H+ + NADH => 2-methylbutanol + NAD | cytoplasm | 1.1.1.-, 1.1.1.1, 1.1.1.284 | ADH5 or SFA1 or ADH1 | 12702265
aldehyde dehydrogenase (2-methylbutanol, NADP) | 2-methylbutanal + H+ + NADPH => 2-methylbutanol + NADP(+) | cytoplasm | 1.1.1.-, 1.1.1.2 | ADH7 or YPR1 or ADH6 | 12210903, 12423374
4-methyl-2-oxopentanoate decarboxylase | 4-methyl-2-oxopentanoate + H+ => 3-methylbutanal + CO2 | cytoplasm | 4.1.1.- | THI3 | 12902239
aldehyde dehydrogenase (isoamyl alcohol, NAD) | 3-methylbutanal + H+ + NADH => isoamylol + NAD | cytoplasm | 1.1.1.-, 1.1.1.1, 1.1.1.284 | ADH5 or SFA1 or ADH1 | 12702265
aldehyde dehydrogenase (isoamyl alcohol, NADP) | 3-methylbutanal + H+ + NADPH => isoamylol + NADP(+) | cytoplasm | 1.1.1.2 | ADH7 or ADH6 | 11742541, 12423374
aldehyde dehydrogenase (2-methylbutanol, NAD) | 2-methylbutanal + H+ + NADH => 2-methylbutanol + NAD | mitochondrion | 1.1.1.1 | ADH4 or ADH3 | 12499363
aldehyde dehydrogenase (isoamyl alcohol, NAD) | 3-methylbutanal + H+ + NADH => isoamylol + NAD | mitochondrion | 1.1.1.1 | ADH4 or ADH3 | 12499363
aldehyde dehydrogenase (isobutyl alcohol, NAD) | H+ + isobutyraldehyde + NADH => isobutanol + NAD | mitochondrion | 1.1.1.1 | ADH4 or ADH3 | 12499363